One subsystem of Path2Models BMID000000140719, a genome-scale metabolic model of Halothermothrix orenii (strain H 168 / OCM 544 / DSM 9562): 23 reactions and 49 genes.
The model assigns no subsystems; reactions are grouped by the KEGG pathway of their KEGG reaction, so a group may be only a fragment of its pathway. Arrows are two-way because the pipeline did not curate directions.

1. D-fructose-1,6-bisphosphate D-glyceraldehyde-3-phosphate-lyase (glycerone-phosphate-forming), EC 4.1.2.13
   D-fructofuranose 1,6-bisphosphate(4-) <-> D-glyceraldehyde 3-phosphate + glycerone phosphate  (intracellular)
   Genes: Hore_18020 or MetaCyc_GHB1_1867_MONOMER or MetaCyc_GHB1_2350_MONOMER
   KEGG R01068, R01070

2. ATP:glycerone phosphotransferase, EC 2.7.1.29
   H(+) + ADP + glycerone phosphate <-> ATP + glycerone  (intracellular)
   Genes: Hore_03250 or Hore_03260 or MetaCyc_GHB1_348_MONOMER or MetaCyc_GHB1_349_MONOMER
   KEGG R01011

3. ATP:D-fructose-6-phosphate 1-phosphotransferase, EC 2.7.1.11
   H(+) + D-fructofuranose 1,6-bisphosphate(4-) + ADP <-> ATP + beta-D-fructofuranose 6-phosphate(2-)  (intracellular)
   Genes: Hore_03210 or Hore_12700 or MetaCyc_GHB1_344_MONOMER
   KEGG R00756, R04779

4. D-Fructose-1,6-bisphosphate 1-phosphohydrolase, EC 3.1.3.11
   H2O + D-fructofuranose 1,6-bisphosphate(4-) <-> beta-D-fructofuranose 6-phosphate(2-) + phosphate  (intracellular)
   Genes: Hore_12700 or Hore_03210 or MetaCyc_GHB1_1322_MONOMER
   KEGG R00762, R04780

5. acetyl-CoA:phosphate acetyltransferase, EC 2.3.1.8
   CoA + acetyl phosphate(2-) <-> acetyl-CoA(4-) + phosphate  (intracellular)
   Genes: Hore_10200 or MetaCyc_GHB1_1065_MONOMER
   KEGG R00230

6. pyruvate:ferredoxin 2-oxidoreductase (CoA-acetylating), EC 1.2.7.-, 1.2.7.1
   H(+) + CO(2) + reduced ferredoxin + acetyl-CoA(4-) <-> CoA + oxidized ferredoxin + pyruvate  (intracellular)
   Genes: Hore_20710 or Hore_20720 or Hore_20730 or Hore_20740 or Hore_21030 or Hore_23170 or Hore_20820 or MetaCyc_GHB1_554_MONOMER or MetaCyc_GHB1_555_MONOMER or MetaCyc_GHB1_2137_MONOMER or MetaCyc_GHB1_2138_MONOMER or MetaCyc_GHB1_2139_MONOMER or MetaCyc_GHB1_2140_MONOMER
   KEGG R01196

7. ATP:pyruvate,water phosphotransferase, EC 2.7.9.2
   H2O + pyruvate + ATP <-> 2 H(+) + AMP + phosphoenolpyruvate + phosphate  (intracellular)
   Genes: Hore_12720 or Hore_03220 or MetaCyc_GHB1_1324_MONOMER
   KEGG R00199

8. 2-phospho-D-glycerate hydro-lyase (phosphoenolpyruvate-forming), EC 4.2.1.11
   H2O + phosphoenolpyruvate <-> 2-phospho-D-glycerate  (intracellular)
   Genes: Hore_15790 or MetaCyc_GHB1_1643_MONOMER
   KEGG R00658

9. 2-Phospho-D-glycerate 2,3-phosphomutase, EC 5.4.2.1, 5.4.2.4
   3-phospho-D-glycerate <-> 2-phospho-D-glycerate  (intracellular)
   Genes: Hore_15800 or MetaCyc_GHB1_1644_MONOMER
   KEGG R01518

10. (2R)-O-phospho-3-sulfolactate sulfo-lyase, EC 4.4.1.19
   (2R)-2-O-phosphonato-3-sulfonatolactate(4-) <-> phosphoenolpyruvate + HSO(3)(-)  (intracellular)
   Genes: Hore_21790 or MetaCyc_GHB1_2255_MONOMER
   KEGG R07476

11. Acetate:CoA ligase (AMP-forming), EC 6.2.1.1
   diphosphate(3-) + AMP + acetyl-CoA(4-) <-> CoA + acetate + ATP  (intracellular)
   KEGG R00235

12. ATP:acetate phosphotransferase, EC 2.7.2.1, 2.7.2.15
   acetyl phosphate(2-) + ADP <-> acetate + ATP  (intracellular)
   Genes: Hore_10210 or MetaCyc_GHB1_1066_MONOMER
   KEGG R00315

13. 5,10-Methenyltetrahydromethanopterin 10-hydrolase (decyclizing), EC 3.5.4.27
   H2O + 5,10-(methanylylidene)tetrahydromethanopterin(2-) <-> H(+) + N(5)-formyl-5,6,7,8-tetrahydromethanopterin(3-)  (intracellular)
   Genes: Hore_19220 or MetaCyc_GHB1_1988_MONOMER
   KEGG R03464

14. (R)-2-phospho-3-sulfolactate phosphohydrolase, EC 3.1.3.71
   (2R)-2-O-phosphonato-3-sulfonatolactate(4-) + H2O <-> (R)-3-sulfolactate + phosphate  (intracellular)
   Genes: Hore_21780 or MetaCyc_GHB1_2254_MONOMER
   KEGG R05789

15. O-phospho-L-serine phosphohydrolase, EC 3.1.3.2, 3.1.3.26, 3.1.3.3, 3.1.3.8
   H2O + O-phospho-L-serine <-> L-serine + phosphate  (intracellular)
   Genes: MetaCyc_GHB1_1178_MONOMER
   KEGG R00582

16. 5,10-Methylenetetrahydrofolate:glycine hydroxymethyltransferase, EC 2.1.2.1
   (6R)-5,10-methylenetetrahydrofolate + H2O + glycine <-> L-serine + (6S)-5,6,7,8-tetrahydrofolate  (intracellular)
   Genes: Hore_16130 or Hore_23440 or MetaCyc_GHB1_1677_MONOMER
   KEGG R00945

17. 5,10-methylenetetrahydromethanopterin:glycine hydroxymethyltransferase, EC 2.1.2.-, 2.1.2.1
   H2O + glycine + 5,10-methylenetetrahydromethanopterin(3-) <-> L-serine + 5,6,7,8-tetrahydromethanopterin(3-)  (intracellular)
   Genes: Hore_16130
   KEGG R09099

18. L-Serine:glyoxylate aminotransferase, EC 2.6.1.45
   L-serine + glyoxylate <-> glycine + 3-hydroxypyruvate  (intracellular)
   Genes: Hore_16130
   KEGG R00588

19. S-(hydroxymethyl)glutathione synthase, EC 4.4.1.22
   formaldehyde + glutathione <-> S-(hydroxymethyl)glutathione(1-)  (intracellular)
   KEGG R06982

20. 3-Phosphoserine:2-oxoglutarate aminotransferase, EC 2.6.1.52
   2-oxoglutarate + O-phospho-L-serine <-> 3-phospho-hydroxypyruvate + L-glutamate  (intracellular)
   KEGG R04173

21. 3-Phospho-D-glycerate:NAD+ 2-oxidoreductase, EC 1.1.1.95
   H(+) + NADH(2-) + 3-phospho-hydroxypyruvate <-> 3-phospho-D-glycerate + NAD(+)  (intracellular)
   Genes: Hore_11540 or MetaCyc_GHB1_1202_MONOMER or MetaCyc_GHB1_1790_MONOMER
   KEGG R01513

22. Formate:NAD+ oxidoreductase, EC 1.2.1.2
   formate + NAD(+) <-> NADH(2-) + CO(2)  (intracellular)
   KEGG R00519

23. (S)-malate:NAD+ oxidoreductase, EC 1.1.1.299, 1.1.1.37, 1.1.1.38
   H(+) + NADH(2-) + oxaloacetate <-> NAD(+) + (S)-malate  (intracellular)
   Genes: MetaCyc_GHB1_1678_MONOMER
   KEGG R00342

Genes: Hore_18020, MetaCyc_GHB1_1867_MONOMER, MetaCyc_GHB1_2350_MONOMER, Hore_15790, MetaCyc_GHB1_1643_MONOMER, Hore_15800, MetaCyc_GHB1_1644_MONOMER, Hore_03210, Hore_12700, MetaCyc_GHB1_344_MONOMER, MetaCyc_GHB1_1322_MONOMER, Hore_20710, Hore_20720, Hore_20730, Hore_20740, Hore_21030, Hore_23170, Hore_20820, MetaCyc_GHB1_554_MONOMER, MetaCyc_GHB1_555_MONOMER, MetaCyc_GHB1_2137_MONOMER, MetaCyc_GHB1_2138_MONOMER, MetaCyc_GHB1_2139_MONOMER, MetaCyc_GHB1_2140_MONOMER, Hore_11540, MetaCyc_GHB1_1202_MONOMER, MetaCyc_GHB1_1790_MONOMER, Hore_16130, Hore_23440, MetaCyc_GHB1_1677_MONOMER, Hore_10200, MetaCyc_GHB1_1065_MONOMER, Hore_10210, MetaCyc_GHB1_1066_MONOMER, Hore_03250, Hore_03260, MetaCyc_GHB1_348_MONOMER, MetaCyc_GHB1_349_MONOMER, Hore_12720, Hore_03220, MetaCyc_GHB1_1324_MONOMER, Hore_19220, MetaCyc_GHB1_1988_MONOMER, Hore_21790, MetaCyc_GHB1_2255_MONOMER, Hore_21780, MetaCyc_GHB1_2254_MONOMER, MetaCyc_GHB1_1178_MONOMER, MetaCyc_GHB1_1678_MONOMER

Subsystem: Methane metabolism